Glycine, serine and threonine metabolism in an organism or community that the file does not name
Subsystem of Pseudomonas_SEED_model (gregmedlock/psy_recon), a genome-scale metabolic model of an organism or community that the file does not name. It holds 28 reactions and 56 genes.
The model file names no subsystems; reactions are grouped by the subsystem or pathway that their identifiers have in BiGG, VMH, KEGG or MetaCyc, so a group may be only a fragment of its pathway.

1. ATP:L-aspartate 4-phosphotransferase, EC 2.7.2.4
   ATP + L-Aspartate <=> ADP + 4-Phospho-L-aspartate  (cytosol_0)
   Genes: PSPTO_1843 or PSPTO_0082

2. L-Aspartate-4-semialdehyde:NADP+ oxidoreductase (phosphorylating), EC 1.2.1.11
   NADPH + H+ + 4-Phospho-L-aspartate => NADP + Phosphate + L-Aspartate4-semialdehyde  (cytosol_0)
   Genes: (PSPTO_2176 or PSPTO_4103) or (PSPTO_2176 or PSPTO_4103)

3. L-Homoserine:NAD+ oxidoreductase, EC 1.1.1.3
   NAD + L-Homoserine <=> NADH + H+ + L-Aspartate4-semialdehyde  (cytosol_0)
   Genes: PSPTO_1480 or PSPTO_1480

4. L-Homoserine:NADP+ oxidoreductase, EC 1.1.1.3
   NADP + L-Homoserine <=> NADPH + H+ + L-Aspartate4-semialdehyde  (cytosol_0)
   Genes: PSPTO_1480 or PSPTO_1480

5. ATP:(R)-glycerate 3-phosphotransferase, EC 2.7.1.31
   ATP + Glycerate <=> ADP + H+ + 3-Phosphoglycerate  (cytosol_0)
   Genes: (PSPTO_3280 or PSPTO_0201 or PSPTO_4556 or PSPTO_1653) or PSPTO_5521

6. 3-Phospho-D-glycerate:NAD+ 2-oxidoreductase, EC 1.1.1.95
   NAD + 3-Phosphoglycerate <=> NADH + H+ + 3-Phosphonooxypyruvate  (cytosol_0)
   Genes: PSPTO_3460 or PSPTO_3287 or PSPTO_3920 or PSPTO_5294 or PSPTO_0258

7. 3-Phosphoserine:2-oxoglutarate aminotransferase, EC 2.6.1.52
   2-Oxoglutarate + phosphoserine <=> L-Glutamate + 3-Phosphonooxypyruvate  (cytosol_0)
   Genes: PSPTO_1746

8. Sarcosine:oxygen oxidoreductase (demethylating), EC 1.5.3.1
   H2O + O2 + Sarcosine => H2O2 + Glycine + Formaldehyde  (cytosol_0)
   Genes: (PSPTO_0458 or PSPTO_2450) and (PSPTO_2452 or PSPTO_0460)

9. 5,10-Methylenetetrahydrofolate:glycine hydroxymethyltransferase, EC 2.1.2.1
   H2O + Glycine + 5-10-Methylenetetrahydrofolate <=> L-Serine + Tetrahydrofolate  (cytosol_0)
   Genes: PSPTO_4632 or PSPTO_0461 or PSPTO_2427

10. L-serine ammonia-lyase, EC 4.2.1.13, 4.3.1.17, 4.3.1.19
   L-Serine => NH3 + Pyruvate  (cytosol_0)
   Genes: PSPTO_1886 and PSPTO_1886

11. L serine hydro lyase adding hydrogen sulfide L cysteine forming, EC 4.2.1.22
   L-Serine + H+ + H2S <=> H2O + L-Cysteine  (cytosol_0)
   Genes: PSPTO_2430

12. L serine hydro lyase adding 1 C indol 3 ylglycerol 3 phosphate L tryptophan and glyceraldehyde 3 phosphate forming, EC 4.2.1.20
   L-Serine + Indoleglycerol phosphate => H2O + L-Tryptophan + Glyceraldehyde3-phosphate  (cytosol_0)
   Genes: (PSPTO_0159 and PSPTO_0158) or PSPTO_5251

13. S aminomethyldihydrolipoylprotein 6S tetrahydrofolate aminomethyltransferase ammonia forming, EC 2.1.2.10
   Tetrahydrofolate + S-Aminomethyldihydrolipoylprotein => NH3 + 5-10-Methylenetetrahydrofolate + Dihydrolipolprotein  (cytosol_0)
   Genes: ((PSPTO_0316 or PSPTO_1275) and (PSPTO_0317 or PSPTO_1277)) or PSPTO_1699

14. dihydrolipoylprotein:NAD+ oxidoreductase, EC 1.8.1.4
   NAD + Dihydrolipolprotein <=> NADH + H+ + Lipoylprotein  (cytosol_0)
   Genes: ((PSPTO_1277 or PSPTO_0317) and PSPTO_1276) or unknown genes and (PSPTO_0317 or PSPTO_1277))

15. glycine lipoylprotein oxidoreductase decarboxylating and acceptor aminomethylating, EC 1.4.4.2
   Glycine + H+ + Lipoylprotein => CO2 + S-Aminomethyldihydrolipoylprotein  (cytosol_0)
   Genes: PSPTO_1276

16. glycine oxygen oxidoreductase deaminating, EC 1.4.3.19, 1.4.3.2, 1.4.3.3
   H2O + O2 + Glycine => NH3 + H2O2 + Glyoxalate  (cytosol_0)
   Genes: PSPTO_0817

17. L-Arginine:glycine amidinotransferase, EC 2.1.4.1
   Glycine + L-Arginine <=> Ornithine + Glycocyamine  (cytosol_0)
   Genes: PSPTO_2119

18. L threonine acetaldehyde lyase glycine forming, EC 4.1.2.5
   L-Threonine <=> Glycine + Acetaldehyde  (cytosol_0)
   Genes: PSPTO_1841 or PSPTO_0410

19. D-Glycerate:NADP+ 2-oxidoreductase, EC 1.1.1.79, 1.1.1.81
   NADP + Glycerate <=> NADPH + H+ + Hydroxypyruvate  (cytosol_0)
   Genes: (PSPTO_2434 or PSPTO_1215) or (PSPTO_1215 or PSPTO_2434)

20. D Glycerate NAD plus 2 oxidoreductase, EC 1.1.1.26, 1.1.1.29, 1.1.1.81
   NAD + Glycerate <=> NADH + H+ + Hydroxypyruvate  (cytosol_0)
   Genes: (PSPTO_2434 or PSPTO_1215) or (PSPTO_1215 or PSPTO_2434) or (PSPTO_1215 or PSPTO_2434)

21. ATP:L-homoserine O-phosphotransferase, EC 2.7.1.39
   ATP + L-Homoserine <=> ADP + H+ + O-Phospho-L-homoserine  (cytosol_0)
   Genes: PSPTO_2281 or PSPTO_0346

22. O phospho L homoserine phosphate lyase adding waterL threonine forming, EC 4.2.3.1, 4.2.99.2
   H2O + O-Phospho-L-homoserine => Phosphate + L-Threonine  (cytosol_0)
   Genes: PSPTO_1481

23. L threonine ammonia lyase 2 oxobutanoate forming, EC 4.3.1.19
   L-Threonine => NH3 + 2-Oxobutyrate  (cytosol_0)
   Genes: PSPTO_3806 or PSPTO_5288

24. O phospho L serine phosphohydrolase, EC 3.1.3.3
   H2O + phosphoserine => Phosphate + L-Serine  (cytosol_0)
   Genes: PSPTO_2281 or PSPTO_5286 or PSPTO_4957 or PSPTO_3883 or PSPTO_0436

25. rxn12191, EC 1.1.1.-, 1.1.1.1
   NADP + Choline <=> NADPH + H+ + Betaine aldehyde  (cytosol_0)
   Genes: PSPTO_2182 or PSPTO_2697 or PSPTO_1337 or PSPTO_4285 or PSPTO_2957

26. p-cumic alcohol:NAD+ oxidoreductase, EC 1.2.1.8
   H2O + NAD + Betaine aldehyde => NADH + 2 H+ + BET  (cytosol_0)
   Genes: PSPTO_0441

27. p-Cumic alcohol:NADP+ oxidoreductase, EC 1.2.1.8
   H2O + NADP + Betaine aldehyde => NADPH + 2 H+ + BET  (cytosol_0)
   Genes: PSPTO_0441

28. choline dehydrogenase, EC 1.1.1.1
   NAD + Choline <=> NADH + H+ + Betaine aldehyde  (cytosol_0)
   Genes: PSPTO_0443 or (PSPTO_2182 or PSPTO_2697 or PSPTO_1337 or PSPTO_2957 or PSPTO_4285)